Glyoxylate Metabolism in Clostridium pasteurianum BC1
Subsystem of EMBL GEMs Clostridium pasteurianum BC1, a genome-scale metabolic model of Clostridium pasteurianum BC1. It holds 3 reactions and 2 genes.
The model file names no subsystems; reactions are grouped by the subsystem or pathway that their identifiers have in BiGG, VMH, KEGG or MetaCyc, so a group may be only a fragment of its pathway.

1. Glycerate kinase, EC 2.7.1.31
   ATP + (R)-Glycerate → 3-Phospho-D-glycerate + ADP + H+  (cytosol)
   Genes: WP_015616736.1

2. Glycolate dehydrogenase (NAD), EC 1.1.1.79
   Glyoxylate + H+ + NADH → Glycolate + NAD+  (cytosol)
   Genes: WP_015617634.1

3. Glycolate dehydrogenase (NADP), EC 1.1.1.79
   Glyoxylate + H+ + NADPH → Glycolate + NADP+  (cytosol)
   Genes: WP_015617634.1